One subsystem of SRR9274862.asm1 (Gibbons-Lab/2021_microbiome_course_data), a genome-scale metabolic model of an organism or community that the file does not name: 7 reactions and 12 genes.
The model file names no subsystems; reactions are grouped by the subsystem or pathway that their identifiers have in BiGG, VMH, KEGG or MetaCyc, so a group may be only a fragment of its pathway.

reaction | equation | compartment | EC | gene rule | PMID
UDP N acetylglucosamine diphosphorylase | N-Acetyl-D-glucosamine 1-phosphate + H+ + UTP <-> Diphosphate + UDP-N-acetyl-D-galactosamine | cytosol | 2.7.7.23 | k141_34_72 | -
Glutamine synthetase | ATP + L-Glutamate + Ammonium -> ADP + L-Glutamine + H+ + Phosphate | cytosol | 6.3.1.2 | k141_25_11 or k141_48_29 | -
Glutaminase | L-Glutamine + H2O -> L-Glutamate + Ammonium | cytosol | 1.4.1.13, 1.4.7.1, 3.5.1.2, 3.5.1.38, 4.3.3.6, 6.3.4.2, 6.3.5.2, 6.3.5.4, 6.3.5.5 | k141_10_14 or k141_30_26 or k141_30_27 or k141_32_19 or k141_34_95 | -
Glutamate dehydrogenase  NAD | L-Glutamate + H2O + NAD+ <-> 2-Oxoglutarate + H+ + NADH + Ammonium | cytosol | 1.4.1.2, 1.4.1.3, 1.4.1.4 | k141_7_6 | -
Glutamate dehydrogenase (NADP) | L-Glutamate + H2O + NADP+ <-> 2-Oxoglutarate + H+ + NADPH + Ammonium | cytosol | 1.4.1.13, 1.4.1.3, 1.4.1.4 | k141_7_6 or (k141_24_61 and k141_32_18) | -
Glutamate synthase  NADH2 | 2-Oxoglutarate + L-Glutamine + H+ + NADH -> 2 L-Glutamate + NAD+ | cytosol | 1.4.1.14 | k141_32_18 or k141_32_19 or k141_44_51 or (k141_32_18 and k141_32_19) | -
Glutamate synthase (NADPH) | 2-Oxoglutarate + L-Glutamine + H+ + NADPH -> 2 L-Glutamate + NADP+ | cytosol | 1.4.1.13 | k141_32_18 or k141_32_19 or k141_44_51 or (k141_24_61 and k141_32_18) or (k141_32_18 and k141_32_19) | -

Subsystem: Glutamate metabolism